One subsystem of 2702.179 (emmamglass/Gardnerella_Pangenome), a genome-scale metabolic model of Gardnerella vaginalis: 4 reactions and 1 gene.
The model file names no subsystems; reactions are grouped by the subsystem or pathway that their identifiers have in BiGG, VMH, KEGG or MetaCyc, so a group may be only a fragment of its pathway.
The model names genes by KEGG entries, such as lmoi:VV02_08280. These are probably homologs, not this organism's own genes.

- (4S,7R)-4-Isopropenyl-7-methyl-2-oxo-oxepanone + H2O -> (3S)-6-Hydroxy-3-isopropenyl-heptanoate + H+ in the cytosol. 4-isopropenyl-7-methyloxepan-2-one lactonohydrolase (EC 3.1.1.83), encoded by lmoi:VV02_08280.
- (3S,6S)-6-Isopropenyl-3-methyl-2-oxo-oxepanone -> (5S)-6-Hydroxy-5-isopropenyl-2-methylhexanoate in the cytosol. Monoterpene Epsilon-Lactone Hydrolase (EC 3.1.1.83), encoded by lmoi:VV02_08280.
- (4R,7R)-4-Isopropenyl-7-methyl-2-oxo-oxepanone -> (3R)-6-Hydroxy-3-isopropenyl-heptanoate in the cytosol. Monoterpene Epsilon-Lactone Hydrolase (EC 3.1.1.83), encoded by lmoi:VV02_08280.
- (3S,6R)-6-Isopropenyl-3-methyl-2-oxo-oxepanone -> (5R)-6-Hydroxy-5-isopropenyl-2-methylhexanoate in the cytosol. Isopropenylmethyloxepan-2-One Lactonohydrolase (EC 3.1.1.83), encoded by lmoi:VV02_08280.

Subsystem: Limonene and pinene degradation